One subsystem of Path2Models BMID000000140292, a genome-scale metabolic model of Monodelphis domestica: 7 reactions and 24 genes.
The model assigns no subsystems; reactions are grouped by the KEGG pathway of their KEGG reaction, so a group may be only a fragment of its pathway. Arrows are two-way because the pipeline did not curate directions.

- H(+) + UDP + N-Acetyl-beta-D-glucosaminyl-1,6-(N-acetyl-beta-D-glucosaminyl-1,3)-N-acetyl-D-galactosaminyl-R <=> UDP-N-acetyl-alpha-D-glucosamine(2-) + N-Acetyl-beta-D-glucosaminyl-1,3-N-acetyl-D-galactosaminyl-R in the intracellular. UDP-N-acetyl-D-glucosamine:O-oligosaccharide-glycoprotein (N-acetyl-D-glucosamine to N-acetyl-D-galactosamine of N-acetyl-beta-D-glucosaminyl-1,3-N-acetyl-D-galactosaminyl-R) beta-1,6-N-acetyl-D-glucosaminyltransferase (EC 2.4.1.148), encoded by GCNT3.
- UDP + MNXM9263 <=> UDP-N-acetyl-alpha-D-glucosamine(2-) + MNXM5996 in the intracellular. MNXR59961_i (EC 2.4.1.102, 2.4.1.148), encoded by LOC100011966.
- UDP + MNXM5996 <=> UDP-N-acetyl-alpha-D-galactosamine + Protein serine in the intracellular. MNXR59958_i (EC 2.4.1.41), encoded by GALNT17 or GALNT1 or GALNT12 or GALNT4 or LOC100015873 or GALNT7 or GALNT8 or GALNTL6 or GALNT13 or GALNT5 or GALNT2 or GALNT3 or GALNT9 or GALNT16 or GALNT18 or GALNT15 or GALNT14.
- UDP + Peptide beta-D-galactosyl-(1->3)-N-acetyl-alpha-D-galactosaminyl-L-serine <=> MNXM5996 + UDP-alpha-D-galactose in the intracellular. MNXR59959_i (EC 2.4.1.122), encoded by C1GALT1C1.
- UDP-alpha-D-galactose + MNXM9263 <=> MNXM13371 + UDP in the intracellular. MNXR60463_i (EC 2.4.1.-), encoded by B4GALT5.
- UDP + beta-D-Galactosyl-1,3-(N-acetyl-beta-D-glucosaminyl-1,6)-N-acetyl-D-galactosaminyl-R <=> UDP-N-acetyl-alpha-D-glucosamine(2-) + Peptide beta-D-galactosyl-(1->3)-N-acetyl-alpha-D-galactosaminyl-L-serine in the intracellular. MNXR59962_i (EC 2.4.1.102), encoded by LOC100011966 or GCNT4 or GCNT3.
- CMP-N-acetyl-beta-neuraminate + Peptide beta-D-galactosyl-(1->3)-N-acetyl-alpha-D-galactosaminyl-L-serine <=> CMP + α-N-acetylneuraminyl-2,3-β-D-galactosyl-1,3-N-acetyl-α-D-galactosaminyl-R in the intracellular. MNXR36234_i (EC 2.4.99.4), encoded by ST3GAL2 or ST3GAL1.

Genes: GCNT3, LOC100011966, B4GALT5, ST3GAL2, ST3GAL1, GALNT17, GALNT1, GALNT12, GALNT4, LOC100015873, GALNT7, GALNT8, GALNTL6, GALNT13, GALNT5, GALNT2, GALNT3, GALNT9, GALNT16, GALNT18, GALNT15, GALNT14, C1GALT1C1, GCNT4

Subsystem: Mucin type O-Glycan biosynthesis